De Novo Triacylglycerol Biosynthesis TG(20:0/14:0/16:0) (SMP0158252)

Organism: Bos taurus
Category: Metabolite Pathway / Metabolic
Propagated by homology from SMP0026196

Reactions among these elements
1. Dihydroxyacetone phosphate + NADH => Glycerol 3-phosphate + NAD; catalysed by Glycerol-3-phosphate dehydrogenase [NAD(+)], cytoplasmic (GPD1)
2. Eicosanoyl-CoA + Glycerol 3-phosphate => Coenzyme A + LysoPA(20:0/0:0); catalysed by Glycerol-3-phosphate acyltransferase (GNPAT)
3. LysoPA(20:0/0:0) + Tetradecanoyl-CoA  => Coenzyme A + PA(20:0/14:0); catalysed by 1-Acyl-sn-glycerol-3-phosphate acyltransferase (AGPAT1)
4. PA(20:0/14:0) + Water => DG(20:0/14:0/0:0) + Phosphate; catalysed by Phosphatidate phosphatase

Proteins
Glycerol-3-phosphate dehydrogenase [NAD(+)], cytoplasmic (GPD1, Q5EA88)

Metabolites
Coenzyme A; DG(20:0/14:0/0:0); Dihydroxyacetone phosphate; Eicosanoyl-CoA; Glycerol 3-phosphate; Hydrogen Ion; LysoPA(20:0/0:0); NAD; NADH; PA(20:0/14:0); Phosphate; Tetradecanoyl-CoA ; TG(20:0/14:0/16:0); Water

Summary
A triglyceride (TG, triacylglycerol, TAG, or triacylglyceride) is an ester derived from glycerol and three fatty acids. Triglycerides are the main constituents of body fat in humans and other animals, as well as vegetable fat. They are also present in the blood to enable the bidirectional transference of adipose fat and blood glucose from the liver, and are a major component of human skin oils. (Wikipedia) De novo biosynthesis of triglycerides is also known as the phosphatidic acid pathway, and it is mainly associated with the liver and adipose tissue. All membrane-localized enzymes are coloured dark green in the image. First, dihydroxyacetone phosphate (or glycerone phosphate) from glycolysis is used by the cytosolic enzyme glycerol-3-phosphate dehydrogenase [NAD(+)] to synthesize sn-glycerol 3-phosphate. Second, the mitochondrial outer membrane enzyme glycerol-3-phosphate acyltransferase esterifies an acyl-group to the sn-1 position of sn-glycerol 3-phosphate to form 1-acyl-sn-glycerol 3-phosphate (lysophosphatidic acid or LPA). The next three steps are localized to the endoplasmic reticulum membrane. The enzyme 1-acyl-sn-glycerol-3-phosphate acyltransferase converts LPA into phosphatidic acid (1,2-diacyl-sn-glycerol 3-phosphate) by esterifying an acyl-group to the sn-2 position of the glycerol backbone. Next, magnesium-dependent phosphatidate phosphatase catalyzes the conversion of phosphatidic acid into diacylglycerol. Last, the enzyme diacylglycerol O-acyltransferase synthesizes triacylglycerol from diacylglycerol and a fatty acyl-CoA.

References
PMID 16305752, PMID 16276094, PMID 11860120, PMID 19393038, PMID 11827942, PMID 12077321